Andres (Talon-Jost/SynCom): stearate biosynthesis I (animals and fungi)
Organism: an organism or community that the file does not name
47 reactions and 5 genes.

1. Butanoate:CoA ligase (AMP-forming) (rxn00873_c0), EC 6.2.1.3
   ATP + CoA + Butyrate => PPi + H+ + AMP + Butyryl-CoA  (cytosol)
   Genes: gnl_DSMZ_unitig_0_quiver_consensus_3200476_3202149 or gnl_DSMZ_unitig_0_quiver_consensus_4565180_4563591 or gnl_DSMZ_unitig_0_quiver_consensus_5015478_5013751 or gnl_DSMZ_unitig_0_quiver_consensus_5258049_5256388 or gnl_DSMZ_unitig_0_quiver_consensus_5260070_5258406

2. FACOAL140(ISO) (rxn05247_c0), EC 6.2.1.3
   ATP + CoA + fa1 => PPi + AMP + fa1coa  (cytosol)
   Genes: gnl_DSMZ_unitig_0_quiver_consensus_3200476_3202149 or gnl_DSMZ_unitig_0_quiver_consensus_4565180_4563591 or gnl_DSMZ_unitig_0_quiver_consensus_5015478_5013751 or gnl_DSMZ_unitig_0_quiver_consensus_5258049_5256388 or gnl_DSMZ_unitig_0_quiver_consensus_5260070_5258406

3. FACOAL150(anteiso) (rxn05248_c0), EC 6.2.1.3
   ATP + CoA + fa4 => PPi + AMP + fa4coa  (cytosol)
   Genes: gnl_DSMZ_unitig_0_quiver_consensus_3200476_3202149 or gnl_DSMZ_unitig_0_quiver_consensus_4565180_4563591 or gnl_DSMZ_unitig_0_quiver_consensus_5015478_5013751 or gnl_DSMZ_unitig_0_quiver_consensus_5258049_5256388 or gnl_DSMZ_unitig_0_quiver_consensus_5260070_5258406

4. FACOAL150(ISO) (rxn05249_c0), EC 6.2.1.3
   ATP + CoA + fa3 => PPi + AMP + fa3coa  (cytosol)
   Genes: gnl_DSMZ_unitig_0_quiver_consensus_3200476_3202149 or gnl_DSMZ_unitig_0_quiver_consensus_4565180_4563591 or gnl_DSMZ_unitig_0_quiver_consensus_5015478_5013751 or gnl_DSMZ_unitig_0_quiver_consensus_5258049_5256388 or gnl_DSMZ_unitig_0_quiver_consensus_5260070_5258406

5. FACOAL160(ISO) (rxn05250_c0), EC 6.2.1.3
   ATP + CoA + fa6 => PPi + AMP + fa6coa  (cytosol)
   Genes: gnl_DSMZ_unitig_0_quiver_consensus_3200476_3202149 or gnl_DSMZ_unitig_0_quiver_consensus_4565180_4563591 or gnl_DSMZ_unitig_0_quiver_consensus_5015478_5013751 or gnl_DSMZ_unitig_0_quiver_consensus_5258049_5256388 or gnl_DSMZ_unitig_0_quiver_consensus_5260070_5258406

6. FACOAL170(anteiso) (rxn05251_c0), EC 6.2.1.3
   ATP + CoA + fa12 => PPi + AMP + fa12coa  (cytosol)
   Genes: gnl_DSMZ_unitig_0_quiver_consensus_3200476_3202149 or gnl_DSMZ_unitig_0_quiver_consensus_4565180_4563591 or gnl_DSMZ_unitig_0_quiver_consensus_5015478_5013751 or gnl_DSMZ_unitig_0_quiver_consensus_5258049_5256388 or gnl_DSMZ_unitig_0_quiver_consensus_5260070_5258406

7. FACOAL170(ISO) (rxn05252_c0), EC 6.2.1.3
   ATP + CoA + fa11 => PPi + AMP + fa11coa  (cytosol)
   Genes: gnl_DSMZ_unitig_0_quiver_consensus_3200476_3202149 or gnl_DSMZ_unitig_0_quiver_consensus_4565180_4563591 or gnl_DSMZ_unitig_0_quiver_consensus_5015478_5013751 or gnl_DSMZ_unitig_0_quiver_consensus_5258049_5256388 or gnl_DSMZ_unitig_0_quiver_consensus_5260070_5258406

8. fatty-acid-CoA ligase (decanoate transport via vectoral Co-A coupling) (rxn08448_c0), EC 6.2.1.3
   ATP [cytosol] + CoA [cytosol] + H+ [extracellular space] + Decanoate [extracellular space] => PPi [cytosol] + 2 H+ [cytosol] + AMP [cytosol] + Decanoyl-CoA [cytosol]
   Genes: gnl_DSMZ_unitig_0_quiver_consensus_3200476_3202149 or gnl_DSMZ_unitig_0_quiver_consensus_4565180_4563591 or gnl_DSMZ_unitig_0_quiver_consensus_5015478_5013751 or gnl_DSMZ_unitig_0_quiver_consensus_5258049_5256388 or gnl_DSMZ_unitig_0_quiver_consensus_5260070_5258406

9. decanoyl-CoA hydrolase (rxn08439_c0), EC 3.1.2.2
   H2O + Decanoyl-CoA => H+ + CoA + Decanoate  (cytosol)

10. fatty-acid--CoA ligase (decanoate), peroxisomal (rxn09453_c0), EC 6.2.1.3
   ATP + CoA + Decanoate => PPi + H+ + AMP + Decanoyl-CoA  (cytosol)
   Genes: gnl_DSMZ_unitig_0_quiver_consensus_3200476_3202149 or gnl_DSMZ_unitig_0_quiver_consensus_4565180_4563591 or gnl_DSMZ_unitig_0_quiver_consensus_5015478_5013751 or gnl_DSMZ_unitig_0_quiver_consensus_5258049_5256388 or gnl_DSMZ_unitig_0_quiver_consensus_5260070_5258406

11. fatty-acid-CoA ligase (dodecanoate transport via vectoral Co-A coupling) (rxn08449_c0), EC 6.2.1.3
   ATP [cytosol] + CoA [cytosol] + H+ [extracellular space] + ddca [extracellular space] => PPi [cytosol] + 2 H+ [cytosol] + AMP [cytosol] + Lauroyl-CoA [cytosol]
   Genes: gnl_DSMZ_unitig_0_quiver_consensus_3200476_3202149 or gnl_DSMZ_unitig_0_quiver_consensus_4565180_4563591 or gnl_DSMZ_unitig_0_quiver_consensus_5015478_5013751 or gnl_DSMZ_unitig_0_quiver_consensus_5258049_5256388 or gnl_DSMZ_unitig_0_quiver_consensus_5260070_5258406

12. lauroyl-CoA hydrolase (rxn08440_c0), EC 3.1.2.2
   H2O + Lauroyl-CoA => H+ + CoA + ddca  (cytosol)

13. acyl-coenzyme A ligase (rxn09452_c0), EC 6.2.1.3
   ATP + CoA + ddca => PPi + H+ + AMP + Lauroyl-CoA  (cytosol)
   Genes: gnl_DSMZ_unitig_0_quiver_consensus_3200476_3202149 or gnl_DSMZ_unitig_0_quiver_consensus_4565180_4563591 or gnl_DSMZ_unitig_0_quiver_consensus_5015478_5013751 or gnl_DSMZ_unitig_0_quiver_consensus_5258049_5256388 or gnl_DSMZ_unitig_0_quiver_consensus_5260070_5258406

14. fatty-acid-CoA ligase (tetradecanoate transport via vectoral Co-A coupling) (rxn08450_c0), EC 6.2.1.3
   ATP [cytosol] + CoA [cytosol] + H+ [extracellular space] + Myristic acid [extracellular space] => PPi [cytosol] + 2 H+ [cytosol] + AMP [cytosol] + Myristoyl-CoA [cytosol]
   Genes: gnl_DSMZ_unitig_0_quiver_consensus_3200476_3202149 or gnl_DSMZ_unitig_0_quiver_consensus_4565180_4563591 or gnl_DSMZ_unitig_0_quiver_consensus_5015478_5013751 or gnl_DSMZ_unitig_0_quiver_consensus_5258049_5256388 or gnl_DSMZ_unitig_0_quiver_consensus_5260070_5258406

15. myristoyl-CoA hydrolase (rxn08441_c0), EC 3.1.2.2
   H2O + Myristoyl-CoA => H+ + CoA + Myristic acid  (cytosol)

16. acyl-coenzyme A ligase (rxn05736_c0), EC 6.2.1.3
   ATP + CoA + Myristic acid => PPi + H+ + AMP + Myristoyl-CoA  (cytosol)
   Genes: gnl_DSMZ_unitig_0_quiver_consensus_3200476_3202149 or gnl_DSMZ_unitig_0_quiver_consensus_4565180_4563591 or gnl_DSMZ_unitig_0_quiver_consensus_5015478_5013751 or gnl_DSMZ_unitig_0_quiver_consensus_5258049_5256388 or gnl_DSMZ_unitig_0_quiver_consensus_5260070_5258406

17. fatty-acid-CoA ligase (tetradecenoate transport via vectoral Co-A coupling) (rxn08451_c0), EC 6.2.1.3
   ATP [cytosol] + CoA [cytosol] + H+ [extracellular space] + tetradecenoate [extracellular space] => PPi [cytosol] + H+ [cytosol] + AMP [cytosol] + Tetradecenoyl-CoA [cytosol]
   Genes: gnl_DSMZ_unitig_0_quiver_consensus_3200476_3202149 or gnl_DSMZ_unitig_0_quiver_consensus_4565180_4563591 or gnl_DSMZ_unitig_0_quiver_consensus_5015478_5013751 or gnl_DSMZ_unitig_0_quiver_consensus_5258049_5256388 or gnl_DSMZ_unitig_0_quiver_consensus_5260070_5258406

18. fatty-acid-CoA ligase (hexadecanoate transport via vectoral Co-A coupling) (rxn08452_c0), EC 6.2.1.3
   ATP [cytosol] + CoA [cytosol] + H+ [extracellular space] + Palmitate [extracellular space] => PPi [cytosol] + 2 H+ [cytosol] + AMP [cytosol] + Palmitoyl-CoA [cytosol]
   Genes: gnl_DSMZ_unitig_0_quiver_consensus_3200476_3202149 or gnl_DSMZ_unitig_0_quiver_consensus_4565180_4563591 or gnl_DSMZ_unitig_0_quiver_consensus_5015478_5013751 or gnl_DSMZ_unitig_0_quiver_consensus_5258049_5256388 or gnl_DSMZ_unitig_0_quiver_consensus_5260070_5258406

19. Palmitoyl-CoA hydrolase (rxn00943_c0), EC 3.1.2.2
   H2O + Palmitoyl-CoA => H+ + CoA + Palmitate  (cytosol)

20. Palmitate:CoA ligase (AMP-forming) (rxn00947_c0), EC 6.2.1.3
   ATP + CoA + Palmitate => PPi + H+ + AMP + Palmitoyl-CoA  (cytosol)
   Genes: gnl_DSMZ_unitig_0_quiver_consensus_3200476_3202149 or gnl_DSMZ_unitig_0_quiver_consensus_4565180_4563591 or gnl_DSMZ_unitig_0_quiver_consensus_5015478_5013751 or gnl_DSMZ_unitig_0_quiver_consensus_5258049_5256388 or gnl_DSMZ_unitig_0_quiver_consensus_5260070_5258406

21. fatty-acid-CoA ligase (hexadecenoate transport via vectoral Co-A coupling) (rxn08453_c0), EC 6.2.1.3
   ATP [cytosol] + CoA [cytosol] + H+ [extracellular space] + hexadecenoate [extracellular space] => PPi [cytosol] + H+ [cytosol] + AMP [cytosol] + Hexadecenoyl-CoA [cytosol]
   Genes: gnl_DSMZ_unitig_0_quiver_consensus_3200476_3202149 or gnl_DSMZ_unitig_0_quiver_consensus_4565180_4563591 or gnl_DSMZ_unitig_0_quiver_consensus_5015478_5013751 or gnl_DSMZ_unitig_0_quiver_consensus_5258049_5256388 or gnl_DSMZ_unitig_0_quiver_consensus_5260070_5258406

22. fatty-acid-CoA ligase (octadecanoate transport via vectoral Co-A coupling) (rxn08454_c0), EC 6.2.1.3
   ATP [cytosol] + CoA [cytosol] + H+ [extracellular space] + ocdca [extracellular space] => PPi [cytosol] + 2 H+ [cytosol] + AMP [cytosol] + strcoa [cytosol]
   Genes: gnl_DSMZ_unitig_0_quiver_consensus_3200476_3202149 or gnl_DSMZ_unitig_0_quiver_consensus_4565180_4563591 or gnl_DSMZ_unitig_0_quiver_consensus_5015478_5013751 or gnl_DSMZ_unitig_0_quiver_consensus_5258049_5256388 or gnl_DSMZ_unitig_0_quiver_consensus_5260070_5258406

23. Stearoyl-CoA hydrolase (rxn08444_c0), EC 3.1.2.2
   H2O + strcoa => H+ + CoA + ocdca  (cytosol)

24. acyl-coenzyme A ligase (rxn09449_c0), EC 6.2.1.3
   ATP + CoA + ocdca => PPi + H+ + AMP + strcoa  (cytosol)
   Genes: gnl_DSMZ_unitig_0_quiver_consensus_3200476_3202149 or gnl_DSMZ_unitig_0_quiver_consensus_4565180_4563591 or gnl_DSMZ_unitig_0_quiver_consensus_5015478_5013751 or gnl_DSMZ_unitig_0_quiver_consensus_5258049_5256388 or gnl_DSMZ_unitig_0_quiver_consensus_5260070_5258406

25. fatty-acid-CoA ligase (octadecenoate transport via vectoral Co-A coupling) (rxn08455_c0), EC 6.2.1.3
   ATP [cytosol] + CoA [cytosol] + H+ [extracellular space] + octadecenoate [extracellular space] => PPi [cytosol] + H+ [cytosol] + AMP [cytosol] + Octadecenoyl-CoA [cytosol]
   Genes: gnl_DSMZ_unitig_0_quiver_consensus_3200476_3202149 or gnl_DSMZ_unitig_0_quiver_consensus_4565180_4563591 or gnl_DSMZ_unitig_0_quiver_consensus_5015478_5013751 or gnl_DSMZ_unitig_0_quiver_consensus_5258049_5256388 or gnl_DSMZ_unitig_0_quiver_consensus_5260070_5258406

26. fatty-acid-CoA ligase (hexanoate transport via vectoral Co-A coupling) (rxn08456_c0), EC 6.2.1.3
   ATP [cytosol] + CoA [cytosol] + H+ [extracellular space] + Hexanoate [extracellular space] => PPi [cytosol] + 2 H+ [cytosol] + AMP [cytosol] + Hexanoyl-CoA [cytosol]
   Genes: gnl_DSMZ_unitig_0_quiver_consensus_3200476_3202149 or gnl_DSMZ_unitig_0_quiver_consensus_4565180_4563591 or gnl_DSMZ_unitig_0_quiver_consensus_5015478_5013751 or gnl_DSMZ_unitig_0_quiver_consensus_5258049_5256388 or gnl_DSMZ_unitig_0_quiver_consensus_5260070_5258406

27. fatty-acid-CoA ligase (octanoate transport via vectoral Co-A coupling) (rxn08457_c0), EC 6.2.1.3
   ATP [cytosol] + CoA [cytosol] + H+ [extracellular space] + octanoate [extracellular space] => PPi [cytosol] + 2 H+ [cytosol] + AMP [cytosol] + Octanoyl-CoA [cytosol]
   Genes: gnl_DSMZ_unitig_0_quiver_consensus_3200476_3202149 or gnl_DSMZ_unitig_0_quiver_consensus_4565180_4563591 or gnl_DSMZ_unitig_0_quiver_consensus_5015478_5013751 or gnl_DSMZ_unitig_0_quiver_consensus_5258049_5256388 or gnl_DSMZ_unitig_0_quiver_consensus_5260070_5258406

28. octanoyl-CoA ligase (rxn09444_c0), EC 6.2.1.3
   ATP + CoA + octanoate => PPi + H+ + AMP + Octanoyl-CoA  (cytosol)
   Genes: gnl_DSMZ_unitig_0_quiver_consensus_3200476_3202149 or gnl_DSMZ_unitig_0_quiver_consensus_4565180_4563591 or gnl_DSMZ_unitig_0_quiver_consensus_5015478_5013751 or gnl_DSMZ_unitig_0_quiver_consensus_5258049_5256388 or gnl_DSMZ_unitig_0_quiver_consensus_5260070_5258406

29. fatty-acid--CoA ligase (octadecynoate) (rxn09447_c0), EC 6.2.1.3
   ATP + CoA + octadecynoate => PPi + AMP + Octadecynoyl-CoA  (cytosol)
   Genes: gnl_DSMZ_unitig_0_quiver_consensus_3200476_3202149 or gnl_DSMZ_unitig_0_quiver_consensus_4565180_4563591 or gnl_DSMZ_unitig_0_quiver_consensus_5015478_5013751 or gnl_DSMZ_unitig_0_quiver_consensus_5258049_5256388 or gnl_DSMZ_unitig_0_quiver_consensus_5260070_5258406

30. fatty-acid--CoA ligase (Iso-C16:1) (rxn10019_c0), EC 6.2.1.3
   ATP + CoA + Fatty acid (Iso-C16:1) <=> PPi + H+ + AMP + Iso-C16:1 CoA  (cytosol)
   Genes: gnl_DSMZ_unitig_0_quiver_consensus_3200476_3202149 or gnl_DSMZ_unitig_0_quiver_consensus_4565180_4563591 or gnl_DSMZ_unitig_0_quiver_consensus_5015478_5013751 or gnl_DSMZ_unitig_0_quiver_consensus_5258049_5256388 or gnl_DSMZ_unitig_0_quiver_consensus_5260070_5258406

31. fatty-acid--CoA ligase (anteiso-C17:1) (rxn10020_c0), EC 6.2.1.3
   ATP + CoA + Fatty acid (Anteiso-C17:1) <=> PPi + H+ + AMP + Anteiso-C17:1 CoA  (cytosol)
   Genes: gnl_DSMZ_unitig_0_quiver_consensus_3200476_3202149 or gnl_DSMZ_unitig_0_quiver_consensus_4565180_4563591 or gnl_DSMZ_unitig_0_quiver_consensus_5015478_5013751 or gnl_DSMZ_unitig_0_quiver_consensus_5258049_5256388 or gnl_DSMZ_unitig_0_quiver_consensus_5260070_5258406

32. fatty-acid--CoA ligase (Iso-C17:1) (rxn10021_c0), EC 6.2.1.3
   ATP + CoA + Fatty acid (Iso-C17:1) <=> PPi + H+ + AMP + Iso-C17:1 CoA  (cytosol)
   Genes: gnl_DSMZ_unitig_0_quiver_consensus_3200476_3202149 or gnl_DSMZ_unitig_0_quiver_consensus_4565180_4563591 or gnl_DSMZ_unitig_0_quiver_consensus_5015478_5013751 or gnl_DSMZ_unitig_0_quiver_consensus_5258049_5256388 or gnl_DSMZ_unitig_0_quiver_consensus_5260070_5258406

33. fatty-acid--CoA ligase (Iso-C14:0) (rxn10404_c0), EC 6.2.1.3
   ATP + CoA + fa1 => PPi + AMP + Iso-C14:0 CoA  (cytosol)
   Genes: gnl_DSMZ_unitig_0_quiver_consensus_3200476_3202149 or gnl_DSMZ_unitig_0_quiver_consensus_4565180_4563591 or gnl_DSMZ_unitig_0_quiver_consensus_5015478_5013751 or gnl_DSMZ_unitig_0_quiver_consensus_5258049_5256388 or gnl_DSMZ_unitig_0_quiver_consensus_5260070_5258406

34. fatty-acid--CoA ligase (anteiso-C15:0) (rxn10405_c0), EC 6.2.1.3
   ATP + CoA + fa4 => PPi + AMP + Anteiso-C15:0 CoA  (cytosol)
   Genes: gnl_DSMZ_unitig_0_quiver_consensus_3200476_3202149 or gnl_DSMZ_unitig_0_quiver_consensus_4565180_4563591 or gnl_DSMZ_unitig_0_quiver_consensus_5015478_5013751 or gnl_DSMZ_unitig_0_quiver_consensus_5258049_5256388 or gnl_DSMZ_unitig_0_quiver_consensus_5260070_5258406

35. fatty-acid--CoA ligase (Iso-C15:0) (rxn10406_c0), EC 6.2.1.3
   ATP + CoA + fa3 => PPi + AMP + Iso-C15:0 CoA  (cytosol)
   Genes: gnl_DSMZ_unitig_0_quiver_consensus_3200476_3202149 or gnl_DSMZ_unitig_0_quiver_consensus_4565180_4563591 or gnl_DSMZ_unitig_0_quiver_consensus_5015478_5013751 or gnl_DSMZ_unitig_0_quiver_consensus_5258049_5256388 or gnl_DSMZ_unitig_0_quiver_consensus_5260070_5258406

36. fatty-acid--CoA ligase (Iso-C16:0) (rxn10407_c0), EC 6.2.1.3
   ATP + CoA + fa6 => PPi + AMP + Iso-C16:0 CoA  (cytosol)
   Genes: gnl_DSMZ_unitig_0_quiver_consensus_3200476_3202149 or gnl_DSMZ_unitig_0_quiver_consensus_4565180_4563591 or gnl_DSMZ_unitig_0_quiver_consensus_5015478_5013751 or gnl_DSMZ_unitig_0_quiver_consensus_5258049_5256388 or gnl_DSMZ_unitig_0_quiver_consensus_5260070_5258406

37. fatty-acid--CoA ligase (Iso-C17:0) (rxn10409_c0), EC 6.2.1.3
   ATP + CoA + fa11 => PPi + AMP + Iso-C17:0 CoA  (cytosol)
   Genes: gnl_DSMZ_unitig_0_quiver_consensus_3200476_3202149 or gnl_DSMZ_unitig_0_quiver_consensus_4565180_4563591 or gnl_DSMZ_unitig_0_quiver_consensus_5015478_5013751 or gnl_DSMZ_unitig_0_quiver_consensus_5258049_5256388 or gnl_DSMZ_unitig_0_quiver_consensus_5260070_5258406

38. Icosanoyl-CoA hydrolase (rxn11710_c0), EC 3.1.2.2
   H2O + Icosanoyl-CoA => 2 H+ + CoA + Arachidic acid  (cytosol)

39. Oleoyl-CoA hydrolase (rxn11711_c0), EC 3.1.2.2
   H2O + Oleoyl-CoA => H+ + CoA + Oleate  (cytosol)

40. acyl coa transferase (c18:1(c9)) (rxn12282_c0), EC 6.2.1.3
   ATP + CoA + Oleate => PPi + H+ + AMP + cis-octadec-9-enoyl-coa  (cytosol)
   Genes: gnl_DSMZ_unitig_0_quiver_consensus_3200476_3202149 or gnl_DSMZ_unitig_0_quiver_consensus_4565180_4563591 or gnl_DSMZ_unitig_0_quiver_consensus_5015478_5013751 or gnl_DSMZ_unitig_0_quiver_consensus_5258049_5256388 or gnl_DSMZ_unitig_0_quiver_consensus_5260070_5258406

41. Linoleoyl-CoA hydrolase (rxn11712_c0), EC 3.1.2.2
   H2O + Linoleoyl-CoA => 2 H+ + CoA + Linoleate  (cytosol)

42. rxn11713 (rxn11713_c0), EC 3.1.2.2
   H2O + alpha-Linolenoyl-CoA => 2 H+ + CoA + Linolenate  (cytosol)

43. rxn11714 (rxn11714_c0), EC 3.1.2.2
   H2O + (5Z,8Z,11Z,14Z,17Z)-Icosapentaenoyl-CoA => 2 H+ + CoA + Eicosapentaenoic acid  (cytosol)

44. rxn11715 (rxn11715_c0), EC 3.1.2.2
   H2O + (4Z,7Z,10Z,13Z,16Z,19Z)-Docosahexaenoyl-CoA => 2 H+ + CoA + Docosahexaenoic acid  (cytosol)

45. rxn11716 (rxn11716_c0), EC 3.1.2.2
   H2O + gamma-Linolenoyl-CoA => 2 H+ + CoA + Gamolenic acid  (cytosol)

46. rxn11717 (rxn11717_c0), EC 3.1.2.2
   H2O + 8,11,14-Icosatrienoyl-CoA => 2 H+ + CoA + 8,11,14-Icosatrienoate  (cytosol)

47. rxn11718 (rxn11718_c0), EC 3.1.2.2
   H2O + Arachidonyl-CoA => 2 H+ + CoA + Arachidonate  (cytosol)

Genes: gnl_DSMZ_unitig_0_quiver_consensus_3200476_3202149, gnl_DSMZ_unitig_0_quiver_consensus_4565180_4563591, gnl_DSMZ_unitig_0_quiver_consensus_5015478_5013751, gnl_DSMZ_unitig_0_quiver_consensus_5258049_5256388, gnl_DSMZ_unitig_0_quiver_consensus_5260070_5258406